Lactobacillus paracasei strain IIA (Tjmoutinho/Lactobacillus), a genome-scale metabolic model of Lacticaseibacillus paracasei: subsystems with one or two reactions
The model file names no subsystems; reactions are grouped by the subsystem or pathway that their identifiers have in BiGG, VMH, KEGG or MetaCyc, so a group may be only a fragment of its pathway.

- H2O + Isochorismate → Pyruvate + 2,3-Dihydroxy-2,3-dihydrobenzoate in the cytosol. Isochorismate pyruvate-hydrolase (EC 3.3.2.1), encoded by 1597__SBML_DOToSBML_DOT__peg_._2105.
Subsystem: Biosynthesis of siderophore group nonribosomal peptides

- H2O + NAD + trans-2-Methyl-5-isopropylhexa-2,5-dienal ⇌ NADH + 2 H+ + trans-2-Methyl-5-isopropylhexa-2,5-dienoic acid in the cytosol. trans-2-Methyl-5-isopropylhexa-2,5-dienal dehydrogenase (EC 1.2.1.-), encoded by 1597__SBML_DOToSBML_DOT__peg_._1840.
- H2O + NAD + cis-2-Methyl-5-isopropylhexa-2,5-dienal ⇌ NADH + 2 H+ + cis-2-Methyl-5-isopropylhexa-2,5-dienoic acid in the cytosol. cis-2-Methyl-5-isopropylhexa-2,5-dienal dehydrogenase (EC 1.2.1.-), encoded by 1597__SBML_DOToSBML_DOT__peg_._1840.
Subsystem: Limonene and pinene degradation

- S-Ribosylhomocysteine → Homocysteine + 4-5-dihydroxy-2-3-pentanedione in the cytosol. S-ribosylhomocysteine lyase (EC 4.4.1.21), encoded by 1597__SBML_DOToSBML_DOT__peg_._1099.
Subsystem: S-adenosyl-L-methionine cycle I

- H2O + H+ + Guanosine ⇌ NH3 + Xanthosine in the cytosol. Guanosine aminohydrolase (EC 3.5.4.15), encoded by 1597__SBML_DOToSBML_DOT__peg_._341.
Subsystem: superpathway of purines degradation in plants

- Glycerol-3-phosphate + Ubiquinone-8 → Glycerone-phosphate + Ubiquinol-8 in the cytosol. sn-glycerol 3-phosphate:ubiquinone-8 oxidoreductase (EC 1.1.5.3, 1.1.99.5), encoded by 1597__SBML_DOToSBML_DOT__peg_._1206.
- Glycerol-3-phosphate + 2-Demethylmenaquinone 8 → Glycerone-phosphate + 2-Demethylmenaquinol 8 in the cytosol. anaerobic glycerol-3-phosphate dehydrogenase (EC 1.1.5.3, 1.1.99.5), encoded by 1597__SBML_DOToSBML_DOT__peg_._1206.
Subsystem: glycerol-3-phosphate to cytochrome bo oxidase electron transfer

- H2O + PPi → 2 Phosphate + H+ in the cytosol. diphosphate phosphohydrolase (EC 3.6.1.1), encoded by 1597__SBML_DOToSBML_DOT__peg_._356 or 1597__SBML_DOToSBML_DOT__peg_._242.
Subsystem: (aminomethyl)phosphonate degradation

- CTP + Ciliatine ⇌ PPi + H+ + CMPciliatine in the cytosol. CTP:ethanolamine-phosphate cytidylyltransferase (EC 2.7.7.14), encoded by 1597__SBML_DOToSBML_DOT__peg_._80.
Subsystem: Phosphonate and phosphinate metabolism

- H2O + NAD + beta-Alanopine ⇌ NADH + Pyruvate + H+ + beta-Alanine in the cytosol. N-(D-1-carboxyethyl)-beta-alanine:NAD+ oxidoreductase (beta-alanine-forming) (EC 1.5.1.26), encoded by 1597__SBML_DOToSBML_DOT__peg_._388.
Subsystem: pyruvate fermentation to opines

- NAD + CoA + Acetaldehyde ⇌ NADH + Acetyl-CoA + H+ in the cytosol. acetaldehyde:NAD+ oxidoreductase (CoA-acetylating) (EC 1.2.1.10), encoded by 1597__SBML_DOToSBML_DOT__peg_._1091.
- 2-Oxoglutarate + L-Phenylalanine ⇌ L-Glutamate + Phenylpyruvate in the cytosol. L-Phenylalanine:2-oxoglutarate aminotransferase (EC 2.6.1.1, 2.6.1.5, 2.6.1.57), encoded by (1597__SBML_DOToSBML_DOT__peg_._1027 or 1597__SBML_DOToSBML_DOT__peg_._2746) or (1597__SBML_DOToSBML_DOT__peg_._333 or 1597__SBML_DOToSBML_DOT__peg_._343).
Subsystem: Phenylalanine metabolism

- 2 Acetyl-CoA ⇌ CoA + Acetoacetyl-CoA in the cytosol. Acetyl-CoA:acetyl-CoA C-acetyltransferase (EC 2.3.1.9), encoded by 1597__SBML_DOToSBML_DOT__peg_._3080 or 1597__SBML_DOToSBML_DOT__peg_._3080.
- NAD + 1-Alcohol ⇌ NADH + H+ + RCHO in the cytosol. primary_alcohol:NAD+ oxidoreductase (EC 1.1.1.1, 1.1.1.71), encoded by 1597__SBML_DOToSBML_DOT__peg_._1091 or 1597__SBML_DOToSBML_DOT__peg_._2684.
Subsystem: Fatty Acid Degradation

- S-Adenosyl-L-methionine + Cycloartenol ⇌ S-Adenosyl-homocysteine + H+ + 24-Methylenecycloartanol in the cytosol. rxn07312 (EC 2.1.1.41), encoded by 1597__SBML_DOToSBML_DOT__peg_._389.
- S-Adenosyl-L-methionine + Zymosterol ⇌ S-Adenosyl-homocysteine + H+ + Fecosterol in the cytosol. S-Adenosyl-L-methionine:zymosterol C-methyltransferase (EC 2.1.1.41), encoded by 1597__SBML_DOToSBML_DOT__peg_._389.
Subsystem: Steroid biosynthesis

- 2 Sucrose ⇌ D-Glucose + 1F-beta-D-Fructosylsucrose in the cytosol. sucrose:sucrose 1'-beta-D-fructosyltransferase (EC 2.4.1.99), encoded by 1597__SBML_DOToSBML_DOT__peg_._2093 or 1597__SBML_DOToSBML_DOT__peg_._3063.
Subsystem: fructan biosynthesis

- Glycerol [cytosol] ⇌ Glycerol [extracellular]. glycerol transport in/out via diffusion reversible, encoded by 1597__SBML_DOToSBML_DOT__peg_._1062 or 1597__SBML_DOToSBML_DOT__peg_._1207.
Subsystem: glycerol degradation I

- ATP + Dephospho-CoA ⇌ Adenine + 2'-(5''-triphosphoribosyl)-3'-dephospho-CoA in the cytosol. ATP:3'-dephospho-CoA 5-triphosphoribosyltransferase (EC 2.4.2.52, 2.7.8.25), encoded by 1597__SBML_DOToSBML_DOT__peg_._616.
Subsystem: citrate lyase activation

- L-Arginine + Glyceraldehyde3-phosphate ⇌ Phosphate + H+ + L-N2-(2-Carboxyethyl)arginine in the cytosol. rxn03762 (EC 2.5.1.66), encoded by 1597__SBML_DOToSBML_DOT__peg_._2335.
Subsystem: Clavulanic acid biosynthesis

- H2O + Acetyl-CoA + Acetoacetyl-CoA → CoA + H+ + HMG-CoA in the cytosol. acetyl-CoA:acetoacetyl-CoA C-acetyltransferase (thioester-hydrolysing, carboxymethyl-forming) (EC 2.3.3.10, 4.1.3.5), encoded by 1597__SBML_DOToSBML_DOT__peg_._3082.
Subsystem: Synthesis and degradation of ketone bodies

- 2 GSH + 15(S)-HPETE ⇌ H2O + Oxidized glutathione + 15(S)-HETE in the cytosol. Glutathione: 15-HPETE oxidoreductase (EC 1.11.1.9), encoded by 1597__SBML_DOToSBML_DOT__peg_._1007.
- 2 GSH + 5(S)-HPETE ⇌ H2O + Oxidized glutathione + 5-HETE in the cytosol. Glutathione: 5-HPETE oxidoreductase (EC 1.11.1.9), encoded by 1597__SBML_DOToSBML_DOT__peg_._1007.
Subsystem: Arachidonic acid metabolism

- CMP + 2 H+ + Plasmenylethanolamine ⇌ CDPethanolamine + 1-Alkenyl-2-acylglycerol in the cytosol. rxn07261 (EC 2.7.8.1), encoded by 1597__SBML_DOToSBML_DOT__peg_._503.
- CDPethanolamine + 1-Alkyl-2-acylglycerol ⇌ CMP + 2 H+ + 1-Alkyl-2-acylglycerophosphoethanolamine in the cytosol. CDPethanolamine:1-alkyl-2-acylglycerol ethanolaminephosphotransferase (EC 2.7.8.1), encoded by 1597__SBML_DOToSBML_DOT__peg_._503.
Subsystem: Ether lipid metabolism

- ATP + Lipoate ⇌ PPi + Lipoyl-AMP in the cytosol. ATP:lipoate adenylyltransferase (EC 2.7.7.63), encoded by 1597__SBML_DOToSBML_DOT__peg_._293.
Subsystem: Lipoic acid metabolism

- UDP-galactose + Undecaprenylphosphate ⇌ UMP + alpha-D-Galactosyl-diphosphoundecaprenol in the cytosol. UDP galactose:undecaprenyl-phosphate galactose phosphotransferase (EC 2.7.8.6), encoded by 1597__SBML_DOToSBML_DOT__peg_._2869 or 1597__SBML_DOToSBML_DOT__peg_._2912.
Subsystem: succinoglycan biosynthesis

- H+ + Selenophosphate + L-Seryl-tRNA(Sec) ⇌ Phosphate + L-Selenocysteinyl-tRNA(Sec) in the cytosol. selenophosphate:L-seryl-tRNASec selenium transferase (EC 2.9.1.1), encoded by 1597__SBML_DOToSBML_DOT__peg_._74 or 1597__SBML_DOToSBML_DOT__peg_._873.
Subsystem: Selenocompound metabolism

- 2 H+ + 2 O2- → O2 + H2O2 in the cytosol. Superoxide:superoxide oxidoreductase (EC 1.15.1.1), encoded by 1597__SBML_DOToSBML_DOT__peg_._3022.
Subsystem: superoxide radicals degradation

- H2O + NAD + 1-Hydroxy-2-naphthaldehyde ⇌ NADH + 2 H+ + 1-Hydroxy-2-naphthoate in the cytosol. rxn03921 (EC 1.2.1.-), encoded by 1597__SBML_DOToSBML_DOT__peg_._1840.
- H2O + NAD + o-Formylbenzoic acid ⇌ NADH + 2 H+ + Phthalate in the cytosol. 2-formylbenzoate:NAD+ oxidoreductase (EC 1.2.1.78), encoded by 1597__SBML_DOToSBML_DOT__peg_._1840.
Subsystem: Polycyclic aromatic hydrocarbon degradation

- 2-Oxo-6-aminocaproate → H2O + H+ + delta1-Piperideine-2-carboxylate in the cytosol. 6-Amino-2-oxohexanoate cyclation, no gene assigned.
- H2O + NADP + Lysopine ⇌ NADPH + Pyruvate + L-Lysine + H+ in the cytosol. N2-(D-1-carboxylethyl)-L-lysine:NADP+ oxidoreductase (L-lysine-forming) (EC 1.5.1.16), encoded by 1597__SBML_DOToSBML_DOT__peg_._3059.
Subsystem: Lysine degradation

- S-Adenosyl-L-methionine + Apigenin ⇌ S-Adenosyl-homocysteine + H+ + Acacetin in the cytosol. S-Adenosyl-L-methionine:5,7,4'-trihydroxyflavone 4'-O-methyltransferase (EC 2.1.1.75), encoded by 1597__SBML_DOToSBML_DOT__peg_._2797.
Subsystem: Flavone and flavonol biosynthesis

- Isopentenyldiphosphate + Farnesyldiphosphate → PPi + H+ + trans,trans,cis-Geranylgeranyl diphosphate in the cytosol. Farnesyl diphosphate:Isopentenyl diphosphate farnesyl cistransferase (EC 2.5.1.-), encoded by 1597__SBML_DOToSBML_DOT__peg_._189.
Subsystem: rubber biosynthesis

- H2O + NADP + Nitrite ⇌ NADPH + H+ + Nitrate in the cytosol. nitrite:NADP+ oxidoreductase (EC 1.7.1.2, 1.7.1.3), encoded by 1597__SBML_DOToSBML_DOT__peg_._990.
Subsystem: Nitrogen metabolism

- DMAPP + Leachianone G ⇌ PPi + H+ + Sophoraflavanone G in the cytosol. dimethylallyl-diphosphate:leachianone-G 2''-dimethylallyltransferase (EC 2.5.1.71), encoded by 1597__SBML_DOToSBML_DOT__peg_._112.
Subsystem: sophoraflavanone G biosynthesis

- Phosphoenolpyruvate + Glycerone ⇌ Pyruvate + Glycerone-phosphate in the cytosol. Phosphoenolpyruvate:glycerone phosphotransferase (EC 2.7.1.121), encoded by 1597__SBML_DOToSBML_DOT__peg_._1441 or 1597__SBML_DOToSBML_DOT__peg_._1441 or 1597__SBML_DOToSBML_DOT__peg_._1440 or 1597__SBML_DOToSBML_DOT__peg_._1439.
Subsystem: glycerol degradation V

- NAD + 6-Phospho-D-gluconate ⇌ NADH + CO2 + D-Ribulose5-phosphate in the cytosol. rxn11040 (EC 1.1.1.343, 1.1.1.44), encoded by 1597__SBML_DOToSBML_DOT__peg_._1687 or 1597__SBML_DOToSBML_DOT__peg_._87.
Subsystem: heterolactic fermentation

- ADP [cytosol] + Phosphate [cytosol] + 4 H+ [extracellular] ⇌ H2O [cytosol] + ATP [cytosol] + 3 H+ [cytosol]. F(1)-ATPase (EC 3.6.3.14, 7.1.2.2), encoded by 1597__SBML_DOToSBML_DOT__peg_._607 and 1597__SBML_DOToSBML_DOT__peg_._608 and 1597__SBML_DOToSBML_DOT__peg_._609 and 1597__SBML_DOToSBML_DOT__peg_._610 and 1597__SBML_DOToSBML_DOT__peg_._611.
Subsystem: ATP biosynthesis

- L-Alanine ⇌ D-Alanine in the cytosol. alanine racemase (EC 5.1.1.1), encoded by 1597__SBML_DOToSBML_DOT__peg_._2346 or 1597__SBML_DOToSBML_DOT__peg_._1703.
- ATP + 2 D-Alanine → ADP + Phosphate + H+ + Ala-Ala in the cytosol. D-AlanineD-Alanine ligase (ADP-forming) (EC 6.3.2.4), no gene assigned.
Subsystem: D-Alanine metabolism

- CTP + KDO → PPi + H+ + CMP-KDO in the cytosol. CTP:3-deoxy-D-manno-octulosonate cytidylyltransferase (EC 2.7.7.38), encoded by 1597__SBML_DOToSBML_DOT__peg_._190.
Subsystem: Lipopolysaccharide biosynthesis

- D-Lactate + Ubiquinone-8 → Pyruvate + Ubiquinol-8 in the cytosol. D-lactate dehydrogenase (EC 1.1.-.-, 1.1.2.4, 1.1.5.-), encoded by 1597__SBML_DOToSBML_DOT__peg_._1795 or 1597__SBML_DOToSBML_DOT__peg_._2747.
Subsystem: superpathway of methylglyoxal degradation

- H2O + 2'-Hydroxybiphenyl-2-sulfinate ⇌ Sulfite + 2-Biphenylol in the cytosol. 2'-hydroxybiphenyl-2-sulfinate sulfohydrolase (EC 3.13.1.3), encoded by 1597__SBML_DOToSBML_DOT__peg_._2222 or 1597__SBML_DOToSBML_DOT__peg_._3214 or 1597__SBML_DOToSBML_DOT__peg_._869.
Subsystem: dibenzothiophene desulfurization

- H2O + 3-Ketolactose ⇌ beta-D-Glucose + 3-Keto-beta-D-galactose in the cytosol. 3-Ketolactose galactohydrolase (EC 3.2.1.23), encoded by 1597__SBML_DOToSBML_DOT__peg_._1633.
Subsystem: lactose degradation II

- Violaxanthin ⇌ Neoxanthin in the cytosol. violaxanthin-neoxanthin isomerase (epoxide-opening) (EC 5.3.99.9), encoded by 1597__SBML_DOToSBML_DOT__peg_._2548 or 1597__SBML_DOToSBML_DOT__peg_._2771.
- 9'-cis-Neoxanthin ⇌ 9-cis-Violaxanthin in the cytosol. violaxanthin-neoxanthin isomerase (epoxide-opening) (EC 5.3.99.9), encoded by 1597__SBML_DOToSBML_DOT__peg_._2548 or 1597__SBML_DOToSBML_DOT__peg_._2771.
Subsystem: Carotenoid biosynthesis

- (Z)-Phenylacetaldehyde oxime ⇌ H2O + Benzyl cyanide in the cytosol. (Z)-phenylacetaldehyde-oxime hydro-lyase (EC 4.99.1.7), encoded by 1597__SBML_DOToSBML_DOT__peg_._2346.
Subsystem: Cyanoamino acid metabolism

- Isopentenyldiphosphate + Geranylgeranyl diphosphate → PPi + H+ + pendp in the cytosol. geranylgeranyl-diphosphate:isopentenyl-diphosphate transtransferase (EC 2.5.1.81), encoded by (1597__SBML_DOToSBML_DOT__peg_._2596 or 1597__SBML_DOToSBML_DOT__peg_._2737) or 1597__SBML_DOToSBML_DOT__peg_._2597.
Subsystem: ophiobolin F biosynthesis

- NADH + H+ + Chloral hydrate ⇌ H2O + NAD + Trichloroethanol in the cytosol. Trichloroethanol:NAD+ oxidoreductase (EC 1.1.1.1), encoded by 1597__SBML_DOToSBML_DOT__peg_._1091 or 1597__SBML_DOToSBML_DOT__peg_._2684.
Subsystem: Metabolism of xenobiotics by cytochrome P450

- CMP-N-acetylneuraminate + GM3 ⇌ CMP + H+ + GD3 in the cytosol. CMP-N-acetylneuraminate:alpha-N-acetylneuraminyl-2,3-beta-D-galactoside alpha-2,8-N-acetylneuraminyltransferase (EC 2.4.99.8), encoded by 1597__SBML_DOToSBML_DOT__peg_._132.
- H2O + GM1 ⇌ Galactose + GM2 in the cytosol. D-Galactosyl-N-acetyl-D-galactosaminyl-(N-acetylneuraminyl)-D- galactosyl-D-glucosylceramide galactohydrolase (EC 3.2.1.23), encoded by 1597__SBML_DOToSBML_DOT__peg_._1633.
Subsystem: Glycosphingolipid biosynthesis - ganglio series

- H+ + 4-Carboxymuconolactone → CO2 + 3-oxoadipate-enol-lactone in the cytosol. 4-Carboxymuconolactone carboxy-lyase (EC 4.1.1.44), encoded by 1597__SBML_DOToSBML_DOT__peg_._560 or 1597__SBML_DOToSBML_DOT__peg_._561.
- H2O + NADP + CO2 + Quinol → NADPH + O2 + 2 H+ + 4-Hydroxybenzoate in the cytosol. 4-hydroxybenzoate,NADPH:oxygen oxidoreductase (1-hydroxylating, decarboxylating) (EC 1.14.13.64), no gene assigned.
Subsystem: Benzoate degradation

- ATP + CoA + ocdca → PPi + AMP + H+ + strcoa in the cytosol. acyl-coenzyme A ligase (EC 6.2.1.3), encoded by 1597__SBML_DOToSBML_DOT__peg_._2441.
- ATP + CoA + Myristic acid → PPi + AMP + H+ + Myristoyl-CoA in the cytosol. acyl-coenzyme A ligase (EC 6.2.1.3), encoded by 1597__SBML_DOToSBML_DOT__peg_._2441.
Subsystem: long-chain fatty acid activation

- Mandelonitrile + Vicianose ⇌ H2O + (R)-Vicianin in the cytosol. rxn02604 (EC 3.2.1.119), encoded by 1597__SBML_DOToSBML_DOT__peg_._2212.
Subsystem: vicianin bioactivation

- NADPH + H+ + N2-Acetyl-L-aminoadipyl-delta-phosphate → NADP + Phosphate + N2-Acetyl-L-aminoadipate semialdehyde in the cytosol. rxn04658 (EC 1.2.1.-), encoded by 1597__SBML_DOToSBML_DOT__peg_._1840.
Subsystem: L-lysine biosynthesis V

- NAD + CoA + 2-Oxoglutarate ⇌ NADH + CO2 + Succinyl-CoA in the cytosol. 2-Oxoglutarate dehydrogenase complex (EC 1.2.1.M9, 1.2.4.2, 1.8.1.4), encoded by 1597__SBML_DOToSBML_DOT__peg_._1430.
Subsystem: superpathway of cytosolic glycolysis (plants), pyruvate dehydrogenase and TCA cycle

- PRPP + 5-FU ⇌ PPi + 5-Fluorouridine monophosphate in the cytosol. 5-fluorouridine monophosphate:diphosphate phospho-alpha-D-ribosyl-transferase (EC 2.4.2.10), encoded by 1597__SBML_DOToSBML_DOT__peg_._16.
- H2O + H+ + 5'-Deoxy-5-fluorocytidine ⇌ NH3 + Doxifluridine in the cytosol. 5'-deoxy-5-fluorocytidine aminohydrolase (EC 3.5.4.5), encoded by 1597__SBML_DOToSBML_DOT__peg_._129.
Subsystem: Drug metabolism - other enzymes

- CO2 + 2-Oxobutyrate ⇌ H+ + Methyloxaloacetate in the cytosol. methyloxaloacetate carboxy-lyase (2-oxobutanoate-forming) (EC 4.1.1.3), encoded by 1597__SBML_DOToSBML_DOT__peg_._272.
Subsystem: C5-Branched dibasic acid metabolism

- O2 + 2 p-hydroxyphenylpyruvate ⇌ 2 CO2 + 2 4-Hydroxyphenylacetate in the cytosol. 4-Hydroxyphenylpyruvate:oxygen oxidoreductase (decarboxylating) (EC 1.2.3.13), encoded by 1597__SBML_DOToSBML_DOT__peg_._2761 or 1597__SBML_DOToSBML_DOT__peg_._3084.
- NAD + 3,4-Dihydroxyphenylethyleneglycol ⇌ NADH + H+ + 3,4-Dihydroxymandelaldehyde in the cytosol. 3,4-Dihydroxyphenylethyleneglycol:NAD+ oxidoreductase (EC 1.1.1.1), encoded by 1597__SBML_DOToSBML_DOT__peg_._1091 or 1597__SBML_DOToSBML_DOT__peg_._2684.
Subsystem: Tyrosine metabolism

- ATP + Sedoheptulose7-phosphate ⇌ ADP + H+ + Sedoheptulose 1,7-bisphosphate in the cytosol. ATP:Sedoheptulose 7-phosphate 1-phosphotransferase (EC 2.7.1.11), encoded by 1597__SBML_DOToSBML_DOT__peg_._412 or 1597__SBML_DOToSBML_DOT__peg_._569.
Subsystem: sedoheptulose bisphosphate bypass

- dTDP-4-amino-4,6-dideoxy-D-glucose ⇌ NH3 + dTDP-3-oxo-4,6-dideoxy-D-glucose in the cytosol. dTDP-4-amino-4,6-dideoxy-D-glucose ammonia-lyase(dTDP-3-oxo-4,6-dideoxy-D-glucose-forming) (EC 4.3.1.-), encoded by 1597__SBML_DOToSBML_DOT__peg_._1569.
Subsystem: Polyketide sugar unit biosynthesis

- NADP + D-glucose-6-phosphate ⇌ NADPH + H+ + 6-phospho-D-glucono-1-5-lactone in the cytosol. D-glucose-6-phosphate:NADP+ 1-oxidoreductase (EC 1.1.1.363, 1.1.1.49), encoded by 1597__SBML_DOToSBML_DOT__peg_._1088.
Subsystem: pentose phosphate pathway (oxidative branch) I

- 3 S-Adenosyl-L-methionine ⇌ 4 H+ + 3 5-Methylthioadenosine + Nicotianamine in the cytosol. S-adenosyl-L-methionine:S-adenosyl-L-methionine 3-amino-3-carboxypropyltransferase (EC 2.5.1.43), encoded by 1597__SBML_DOToSBML_DOT__peg_._1390.
Subsystem: 2'-deoxymugineic acid phytosiderophore biosynthesis

- D-Arabinonate ⇌ H2O + 2-Dehydro-3-deoxy-D-xylonate in the cytosol. D-Arabinonate hydro-lyase (EC 4.2.1.5), encoded by 1597__SBML_DOToSBML_DOT__peg_._1444.
Subsystem: superpathway of pentose and pentitol degradation

- 1-4-Dihydroxy-2-naphthoate + Farnesylfarnesylgeraniol → CO2 + PPi + 2-Demethylmenaquinol 8 in the cytosol. 1,4-dihydroxy-2-naphthoate octaprenyltransferase (EC 2.5.1.74), no gene assigned.
- S-Adenosyl-L-methionine + 2-Demethylmenaquinol 8 → S-Adenosyl-homocysteine + H+ + Menaquinol 8 in the cytosol. S-adenosylmethione:2-demthylmenaquinole methyltransferase (menaquinone 8) (EC 2.1.1.163), no gene assigned.
Subsystem: superpathway of chorismate metabolism

- UDP-N-acetylglucosamine + Undecaprenylphosphate → UMP + Undecaprenyl diphospho N-acetyl-glucosamine in the cytosol. UDP-N-acetyl-D-glucosamine:undecaprenyl-phosphate N-acetyl-D-glucosamine phosphotransferase (EC 2.7.8.33), no gene assigned.
Subsystem: enterobacterial common antigen biosynthesis

- UDP-N-acetyl-D-mannosamine + Undecaprenyl diphospho N-acetyl-glucosamine → UDP + N-Acetyl-beta-D-mannosaminyl-1,4-N-acetyl-D- glucosaminyldiphosphoundecaprenol in the cytosol. UDP-N-acetyl-D-mannosamine:N-acetyl-beta-D-glucosaminyldiphosphoundecaprenol beta-1,4-N-acetylmannosaminyltransferase (EC 2.4.1.187), no gene assigned.
Subsystem: poly(ribitol phosphate) wall teichoic acid biosynthesis I (B. subtilis)